KBase model GCF_000020025.1: Glyoxylate and dicarboxylate metabolism
Organism: Nostoc punctiforme PCC 73102
11 reactions and 15 genes.
The model file names no subsystems; reactions are grouped by the subsystem or pathway that their identifiers have in BiGG, VMH, KEGG or MetaCyc, so a group may be only a fragment of its pathway.

- NAD + Glycerate <-> NADH + H+ + Tartronate semialdehyde in the cytosol. (R)-Glycerate:NAD+ oxidoreductase (EC 1.1.1.60), encoded by NPUN_RS25160.
- NADP + Glycerate <-> NADPH + H+ + Tartronate semialdehyde in the cytosol. (R)-Glycerate:NADP+ oxidoreductase (EC 1.1.1.60), encoded by NPUN_RS25160.
- 2 H2O2 -> 2 H2O + O2 in the cytosol. hydrogen-peroxide:hydrogen-peroxide oxidoreductase (EC 1.11.1.21, 1.11.1.6), encoded by NPUN_RS01215 and NPUN_RS27665 and NPUN_RS26480 and NPUN_RS17645.
- 4-Hydroxy-2-oxoglutarate <-> Pyruvate + Glyoxalate in the cytosol. 4-hydroxy-2-oxoglutarate glyoxylate-lyase (pyruvate-forming) (EC 4.1.3.16, 4.1.3.42), encoded by NPUN_RS13725.
- H2O + NAD + Glyoxalate <-> NADH + 2 H+ + Oxalate in the cytosol. aldehyde dehydrogenase (glyoxylate, NAD), encoded by NPUN_RS16590 and NPUN_RS04265.
- H2O + 10-Formyltetrahydrofolate -> Formate + H+ + Tetrahydrofolate in the cytosol. 10-Formyltetrahydrofolate amidohydrolase (EC 3.5.1.10), encoded by NPUN_RS02825.
- NAD + Formate -> NADH + CO2 in the cytosol. Formate:NAD+ oxidoreductase (EC 1.17.1.9, 1.2.1.2), encoded by NPUN_RS08390 or NPUN_RS03205.
- 2 L-Glutamate + 2 Oxidizedferredoxin <-> 2-Oxoglutarate + L-Glutamine + 2 H+ + 2 Reducedferredoxin in the cytosol. L-Glutamate:ferredoxin oxidoreductase (transaminating) (EC 1.4.7.1), encoded by NPUN_RS19595.
- H2O + 2-Phosphoglycolate -> Phosphate + Glycolate in the cytosol. 2-Phosphoglycolate phosphohydrolase (EC 3.1.3.18), encoded by NPUN_RS25955.
- O2 + Glycolate -> H2O2 + Glyoxalate in the cytosol. Glycolate:oxygen 2-oxidoreductase (EC 1.1.3.15), encoded by NPUN_RS28930 or NPUN_RS31110.
- H2O + NAD + Glycolaldehyde -> NADH + 2 H+ + Glycolate in the cytosol. glycolaldehyde:NAD+ oxidoreductase (EC 1.2.1.21), no gene assigned.